Cardiolipin Biosynthesis CL(i-14:0/i-15:0/a-13:0/i-20:0) (SMP0062652, PW063607)

Organism: Homo sapiens
Category: Disease

Summary:
Cardiolipin (CL) is an important component of the inner mitochondrial membrane where it constitutes about 20% of the total lipid composition. It is essential for the optimal function of numerous enzymes that are involved in mitochondrial energy metabolism. (Wikipedia) Cardiolipin biosynthesis occurs mainly in the mitochondria, but there also exists an alternative synthesis route for CDP-diacylglycerol that takes place in the endoplasmic reticulum. This second route may supplement this pathway. All membrane-localized enzymes are coloured dark green in the image. First, dihydroxyacetone phosphate (or glycerone phosphate) from glycolysis is used by the cytosolic enzyme glycerol-3-phosphate dehydrogenase [NAD(+)] to synthesize sn-glycerol 3-phosphate. Second, the mitochondrial outer membrane enzyme glycerol-3-phosphate acyltransferase esterifies an acyl-group to the sn-1 position of sn-glycerol 3-phosphate to form 1-acyl-sn-glycerol 3-phosphate (lysophosphatidic acid or LPA). Third, the enzyme 1-acyl-sn-glycerol-3-phosphate acyltransferase converts LPA into phosphatidic acid (PA or 1,2-diacyl-sn-glycerol 3-phosphate) by esterifying an acyl-group to the sn-2 position of the glycerol backbone. PA is then transferred to the inner mitochondrial membrane to continue cardiolipin synthesis. Fourth, magnesium-dependent phosphatidate cytidylyltransferase catalyzes the conversion of PA into CDP-diacylglycerol. Fifth, CDP-diacylglycerol--glycerol-3-phosphate 3-phosphatidyltransferase synthesizes phosphatidylglycerophosphate (PGP). Sixth, phosphatidylglycerophosphatase and protein-tyrosine phosphatase dephosphorylates PGP to form phosphatidylglycerol (PG). Last, cardiolipin synthase catalyzes the synthesis of cardiolipin by transferring a phosphatidyl group from a second CDP-diacylglycerol to PG. It requires a divalent metal cation cofactor. Newly synthesized cardiolipins undergo remodeling, a process carried out by the enzyme tafazzin. A mutated tafazzin gene disrupts this post-synthetic remodeling and causes Barth syndrome (BTHS), an X-linked human disease (PMID: 16973164). BTHS patients seem to lack acyl specificity and consequently, many potential cardiolipin species can exist (PMID: 16226238).

Steps:
1. NADH + Dihydroxyacetone phosphate + Hydrogen Ion => NAD + Glycerol 3-phosphate; catalyst: Glycerol-3-phosphate dehydrogenase [NAD(+)], cytoplasmic (GPD1)
2. Isotetradecanoyl-CoA + Glycerol 3-phosphate => Coenzyme A + LPA(i-14:0/0:0); catalyst: Glycerol-3-phosphate acyltransferase 1, mitochondrial (GPAM)
3. LPA(i-14:0/0:0) + Isopentadecanoyl-CoA => Coenzyme A + PA(i-14:0/i-15:0); catalyst: 1-acyl-sn-glycerol-3-phosphate acyltransferase epsilon (AGPAT5)
4. Cytidine triphosphate + PA(i-14:0/i-15:0) => CDP-DG(i-14:0/i-15:0) + Pyrophosphate; catalyst: Phosphatidate cytidylyltransferase 2 (CDS2); EC 2.7.7.41
5. CDP-DG(i-14:0/i-15:0) + Glycerol 3-phosphate => PGP(i-14:0/i-15:0) + Cytidine monophosphate; catalyst: CDP-diacylglycerol--glycerol-3-phosphate 3-phosphatidyltransferase, mitochondrial (PGS1); EC 2.7.8.5
6. PGP(i-14:0/i-15:0) + Water => PG(i-14:0/i-15:0) + Phosphate; catalyst: Phosphatidylglycerophosphatase and protein-tyrosine phosphatase 1 (PTPMT1)
7. CDP-DG(a-13:0/i-20:0) + PG(i-14:0/i-15:0) => Cytidine monophosphate + CL(i-14:0/i-15:0/a-13:0/i-20:0); catalyst: Cardiolipin synthase (CRLS1)

Linked pathways:
Glycolysis via Dihydroxyacetone phosphate

Proteins:
Phosphatidate cytidylyltransferase 2 (CDS2, O95674); Cardiolipin synthase (CRLS1, Q9UJA2); CDP-diacylglycerol--glycerol-3-phosphate 3-phosphatidyltransferase, mitochondrial (PGS1, Q32NB8); Glycerol-3-phosphate acyltransferase 1, mitochondrial (GPAM, Q9HCL2); Glycerol-3-phosphate dehydrogenase [NAD(+)], cytoplasmic (GPD1, P21695); Phosphatidylglycerophosphatase and protein-tyrosine phosphatase 1 (PTPMT1, Q8WUK0); 1-acyl-sn-glycerol-3-phosphate acyltransferase epsilon (AGPAT5, Q9NUQ2)

Metabolites:
CDP-DG(a-13:0/i-20:0); CDP-DG(i-14:0/i-15:0); CL(i-14:0/i-15:0/a-13:0/i-20:0); Coenzyme A; Cytidine monophosphate; Cytidine triphosphate; Dihydroxyacetone phosphate; Glycerol 3-phosphate; Hydrogen Ion; Isopentadecanoyl-CoA; Isotetradecanoyl-CoA; LPA(i-14:0/0:0); NAD; NADH; PA(i-14:0/i-15:0); PG(i-14:0/i-15:0); PGP(i-14:0/i-15:0); Phosphate; Pyrophosphate; Water

References:
PMID 16678169, PMID 21173190, PMID 22409430, PMID 18238778, PMID 16460752, PMID 24549054, PMID 7772607, PMID 14702039, PMID 17974005